Riboflavin metabolism in Fusobacterium nucleatum
Subsystem of 155615.5 (emmamglass/Bacterial_Pathogens_GENRE_Database), a genome-scale metabolic model of Fusobacterium nucleatum. It holds 9 reactions and 8 genes.
The model file names no subsystems; reactions are grouped by the subsystem or pathway that their identifiers have in BiGG, VMH, KEGG or MetaCyc, so a group may be only a fragment of its pathway.
Gene identifiers with a prefix, such as fnc:HMPREF0946_01194, appear to be sequence matches in KEGG and can belong to other species.

reaction | equation | compartment | EC | gene rule | PMID
5-Amino-6-(5-Phosphoribitylamino)Uracil:Nadp+ 1'-Oxidoreductase | 5-Amino-6--5-phosphoribitylaminouracil + NADP <-> NADPH + H+ + 5-Amino-6--5-phosphoribosylaminouracil | cytosol | 1.1.1.193 | fnc:HMPREF0946_01194 | -
5-amino-6-(5-phosphoribitylamino)uracil phosphatase | H2O + 5-Amino-6--5-phosphoribitylaminouracil -> 4--1-D-Ribitylamino-5-aminouracil + Phosphate | cytosol | 3.1.3.-, 3.1.3.104 | mcak:MCCS_08180 or fpei:C4N17_02790 | -
5-amino-6-(D-ribitylamino)uracil butanedionetransferase | 4--1-D-Ribitylamino-5-aminouracil + 3-4-dihydroxy-2-butanone4-phosphate -> 6-7-Dimethyl-8--1-D-ribityllumazine + 2 H2O + Phosphate + H+ | cytosol | 2.5.1.78 | fnc:HMPREF0946_01193 | -
6,7-Dimethyl-8-(1-D-ribityl)lumazine:6,7-dimethyl-8-(1-D-ribityl) | H+ + 2 6-7-Dimethyl-8--1-D-ribityllumazine -> Riboflavin + 4--1-D-Ribitylamino-5-aminouracil | cytosol | 2.5.1.9 | fnt:HMPREF0405_00208 | -
ATP:riboflavin 5'-phosphotransferase | ATP + Riboflavin <-> ADP + FMN | cytosol | 2.7.1.26 | fnc:HMPREF0946_00189 or sbr:SY1_23010 | -
ATP:FMN adenylyltransferase | ATP + FMN -> PPi + FAD | cytosol | 2.7.7.2 | fnc:HMPREF0946_00189 or sbr:SY1_23010 | -
3,4-Dihydroxy-2-butanone 4-phosphate synthase | D-Ribulose5-phosphate -> 3-4-dihydroxy-2-butanone4-phosphate + Formate + H+ | cytosol | 4.1.99.12 | fnc:HMPREF0946_01196 | -
GTP 7,8-8,9-dihydrolase (diphosphate-forming) | 3 H2O + GTP -> PPi + Formate + 3 H+ + 2,5-Diamino-6-(5'-phosphoribosylamino)-4-pyrimidineone | cytosol | 3.5.4.25 | fnc:HMPREF0946_01196 | -
2,5-Diamino-6-hydroxy-4-(5-phosphoribosylamino)-pyrimidine 2-aminohydrolase | 2,5-Diamino-6-(5'-phosphoribosylamino)-4-pyrimidineone + H2O + H+ -> 5-Amino-6--5-phosphoribosylaminouracil + NH3 | cytosol | 3.5.4.26 | fnc:HMPREF0946_01194 | -